Bile acid metabolism in Streptococcus agalactiae CCUG 37430
Subsystem of AGORA2 Streptococcus agalactiae CCUG 37430, a genome-scale metabolic model of Streptococcus agalactiae CCUG 37430, version 2.01. It holds 3 reactions and 7 genes.

- Glycodeoxycholic Acid + H2O -> deoxycholic acid + Glycine + H+ in the extracellular space. Glycodeoxycholate hydrolysis by bile salt hydrolase (EC 3.5.1.24), encoded by QOR44_RS09060 [WP_000842268.1] or SAG0058_RS119850 or SAG0058_RS117045 or QOR44_RS00735 [WP_001231504.1] or WP_001866146.1 or WP_001254336.1.
- 3alpha,7alpha,12alpha,24-Tetrahydroxy-5beta-cholestanoyl-CoA + NAD+ <-> 3alpha,7alpha,12alpha-trihydroxy-24-oxo-5beta-cholestan-26-oyl-CoA(4-) + H+ + NADH in the cytosol. rxn03289, encoded by SAG0058_RS117805.
- H2O + Taurodeoxycholic acid -> deoxycholic acid + Taurine in the extracellular space. Taurodeoxycholate hydrolysis by bile salt hydrolase (EC 3.5.1.24), encoded by QOR44_RS09060 [WP_000842268.1] or SAG0058_RS119850 or SAG0058_RS117045 or WP_001866146.1 or WP_001254336.1 or QOR44_RS00735 [WP_001231504.1].

Genes: QOR44_RS09060, SAG0058_RS119850, SAG0058_RS117045, QOR44_RS00735, WP_001866146.1, WP_001254336.1, SAG0058_RS117805